Cardiolipin Biosynthesis CL(8:0/8:0/10:0/15:0) (SMP0345346)

Organism: Mus musculus
Category: Metabolite Pathway / Metabolic

Summary
Cardiolipin (CL) is an important component of the inner mitochondrial membrane where it constitutes about 20% of the total lipid composition. It is essential for the optimal function of numerous enzymes that are involved in mitochondrial energy metabolism (Wikipedia). Cardiolipin biosynthesis occurs mainly in the mitochondria, but there also exists an alternative synthesis route for CDP-diacylglycerol that takes place in the endoplasmic reticulum. This second route may supplement this pathway. All membrane-localized enzymes are coloured dark green in the image. First, dihydroxyacetone phosphate (or glycerone phosphate) from glycolysis is used by the cytosolic enzyme glycerol-3-phosphate dehydrogenase [NAD(+)] to synthesize sn-glycerol 3-phosphate. Second, the mitochondrial outer membrane enzyme glycerol-3-phosphate acyltransferase esterifies an acyl-group to the sn-1 position of sn-glycerol 3-phosphate to form 1-acyl-sn-glycerol 3-phosphate (lysophosphatidic acid or LPA). Third, the enzyme 1-acyl-sn-glycerol-3-phosphate acyltransferase converts LPA into phosphatidic acid (PA or 1,2-diacyl-sn-glycerol 3-phosphate) by esterifying an acyl-group to the sn-2 position of the glycerol backbone. PA is then transferred to the inner mitochondrial membrane to continue cardiolipin synthesis. Fourth, magnesium-dependent phosphatidate cytidylyltransferase catalyzes the conversion of PA into CDP-diacylglycerol. Fifth, CDP-diacylglycerol--glycerol-3-phosphate 3-phosphatidyltransferase synthesizes phosphatidylglycerophosphate (PGP). Sixth, phosphatidylglycerophosphatase and protein-tyrosine phosphatase dephosphorylates PGP to form phosphatidylglycerol (PG). Last, cardiolipin synthase catalyzes the synthesis of cardiolipin by transferring a phosphatidyl group from a second CDP-diacylglycerol to PG. It requires a divalent metal cation cofactor.

References
PMID 3027100, PMID 3755721, PMID 3015943, PMID 1721057, PMID 16682971, PMID 16141072